AGORA2 Mycobacterium abscessus M94: Starch and sucrose metabolism
Organism: Mycobacterium abscessus M94
4 reactions and 5 genes.
Reactions are grouped by the subsystem they have in other AGORA2 strains.

1. glycogen phosphorylase
   Glycogen + phosphate → D-Glucose 1-phosphate  (cytoplasm)
   Genes: S7W_RS06140 or S7W_RS17155

2. Alpha-Glucosidase, EC 3.2.1.20
   H2O + Maltose → 2 D-glucose  (cytoplasm)
   Genes: S7W_RS17685

3. alpha,alpha-trehalose-phosphate synthase (UDP-forming), EC 2.4.1.15
   D-Glucose 6-phosphate + UDPglucose → H+ + alpha,alpha-Trehalose 6-phosphate + UDP  (cytoplasm)
   Genes: S7W_RS23080

4. trehalose-phosphatase, EC 3.1.3.12
   H2O + alpha,alpha-Trehalose 6-phosphate → phosphate + Trehalose  (cytoplasm)
   Genes: S7W_RS02460